Andres (Talon-Jost/SynCom): glucosinolate biosynthesis from tryptophan
Organism: an organism or community that the file does not name
7 reactions and 5 genes.

1. L-Cysteine hydrogen-sulfide-lyase (deaminating; pyruvate-forming), EC 4.4.1.13, 4.4.1.6, 4.4.1.8
   H2O + L-Cysteine -> H+ + Pyruvate + NH3 + H2S  (cytosol)
   Genes: gnl_DSMZ_unitig_0_quiver_consensus_2224877_2225908 or gnl_DSMZ_unitig_0_quiver_consensus_4082513_4083709 or gnl_DSMZ_unitig_0_quiver_consensus_586561_585299

2. L-Cystine L-Cysteine-lyase (deaminating), EC 4.4.1.13, 4.4.1.6, 4.4.1.8
   H2O + L-Cystine <-> Pyruvate + NH3 + Thiocysteine  (cytosol)
   Genes: gnl_DSMZ_unitig_0_quiver_consensus_2224877_2225908 or gnl_DSMZ_unitig_0_quiver_consensus_4082513_4083709 or gnl_DSMZ_unitig_0_quiver_consensus_586561_585299

3. Cystathionine L-homocysteine-lyase (deaminating), EC 4.4.1.13, 4.4.1.6, 4.4.1.8
   H2O + Cystathionine -> Pyruvate + NH3 + Homocysteine  (cytosol)
   Genes: gnl_DSMZ_unitig_0_quiver_consensus_2224730_2225908 or gnl_DSMZ_unitig_0_quiver_consensus_4082513_4083709 or gnl_DSMZ_unitig_0_quiver_consensus_586552_585299

4. Selenocystathionine L-homocysteine-lyase (deaminating), EC 4.4.1.13, 4.4.1.6, 4.4.1.8
   H2O + Selenocystathionine -> Pyruvate + NH3 + Selenohomocysteine  (cytosol)
   Genes: gnl_DSMZ_unitig_0_quiver_consensus_2224730_2225908 or gnl_DSMZ_unitig_0_quiver_consensus_4082513_4083709 or gnl_DSMZ_unitig_0_quiver_consensus_586552_585299

5. S-Alkyl-L-cysteine alkylthiol-lyase (deaminating), EC 4.4.1.13, 4.4.1.6, 4.4.1.8
   H2O + H+ + S-Alkyl-L-cysteine -> Pyruvate + NH3 + Alkyl thiol  (cytosol)
   Genes: gnl_DSMZ_unitig_0_quiver_consensus_2224730_2225908 or gnl_DSMZ_unitig_0_quiver_consensus_4082513_4083709 or gnl_DSMZ_unitig_0_quiver_consensus_586552_585299

6. RS-CH2-CH(NH3+)COO- thiol-lyase (deaminating), EC 4.4.1.13, 4.4.1.6, 4.4.1.8
   H2O + H+ + S-Aryl-L-cysteine -> Pyruvate + NH3 + RSH  (cytosol)
   Genes: gnl_DSMZ_unitig_0_quiver_consensus_2224730_2225908 or gnl_DSMZ_unitig_0_quiver_consensus_4082513_4083709 or gnl_DSMZ_unitig_0_quiver_consensus_586552_585299

7. L-cystathionine L-homocysteine-lyase (deaminating; pyruvate-forming), EC 4.4.1.13, 4.4.1.6, 4.4.1.8
   H2O + (2R)-2-azaniumyl-4-{[(2R)-2-azaniumyl-2-carboxylatoethyl]sulfanyl}butanoate -> Pyruvate + NH3 + Homocysteine  (cytosol)
   Genes: gnl_DSMZ_unitig_0_quiver_consensus_2224730_2225908 or gnl_DSMZ_unitig_0_quiver_consensus_4082513_4083709 or gnl_DSMZ_unitig_0_quiver_consensus_586552_585299

Genes: gnl_DSMZ_unitig_0_quiver_consensus_2224877_2225908, gnl_DSMZ_unitig_0_quiver_consensus_4082513_4083709, gnl_DSMZ_unitig_0_quiver_consensus_586561_585299, gnl_DSMZ_unitig_0_quiver_consensus_2224730_2225908, gnl_DSMZ_unitig_0_quiver_consensus_586552_585299